fatty acid beta-oxidation (peroxisome, yeast) in Brevibacterium linens
Subsystem of Brevibacterium_linens_Metacyc (JunGeng/Microbiota-D3), a genome-scale metabolic model of Brevibacterium linens. It holds 4 reactions and 8 genes.

1. fatty acid:CoA ligase (AMP-forming);Long-chain-fatty-acid--CoA ligase 5;fatty acid-CoA ligase;Long-chain-fatty-acid--CoA ligase ACSBG1;short chain acyl-CoA synthetase;Long-chain-fatty-acid--CoA ligase 6;fatty acyl-CoA synthetase;Long-chain-fatty-acid--CoA ligase 3;2,3,4-saturated fatty acyl-CoA ligase;long-chain acyl-CoA synthetase;Long-chain-fatty-acid--CoA ligase ACSBG2;Long-chain-fatty-acid--CoA ligase 4 (ACYLCOASYN-RXN), EC 6.2.1.3
   ATP + CoA + CPD66-39 => AMP + diphosphate + Saturated-Fatty-Acyl-CoA  (system)
   Genes: WP_062242428.1 or WP_062860741.1 or WP_062861358.1 or WP_062862735.1

2. acyl-CoA oxidase;acyl coA oxidase;fatty acyl-CoA oxidase;fatty-acyl coenzyme A oxidase;acyl-coenzyme A oxidase;branched chain fatty acyl-CoA oxidase (RXN-11026), EC 1.3.3.6
   oxygen + Saturated-Fatty-Acyl-CoA => hydrogen peroxide + trans-2,3-dehydroacyl-CoA  (system)
   Genes: WP_062244374.1 or WP_062860989.1 or WP_062861678.1

3. trans-2-enoyl-CoA hydratase 2;D-3-hydroxyacyl-CoA hydro-lyase;D-specific enoyl-CoA hydratase;(R)-specific enoyl-CoA hydratase (RXN-7699), EC 4.2.1.119
   D-3-HYDROXYACYL-COA <=> trans-2,3-dehydroacyl-CoA + H2O  (system)
   Genes: WP_062860875.1

4. 3R-hydroxyacyl-CoA dehydrogenase;3-hydroxyacyl-CoA dehydrogenase (RXN66-485)
   D-3-HYDROXYACYL-COA + NAD+ => 3-KETOACYL-COA + NADH + H+  (system)
   Genes: WP_062860875.1
   Evidence: PMID 20558530

Genes: WP_062242428.1, WP_062860741.1, WP_062861358.1, WP_062862735.1, WP_062860875.1, WP_062244374.1, WP_062860989.1, WP_062861678.1